Methylglyoxal Degradation II (SMP0529721)

Organism: Escherichia coli (strain 55989 / EAEC)
Category: Metabolite Pathway / Metabolic
Propagated by homology from SMP0002096

Description:
The most common pathway for methylglyoxal detoxification is the glyoxalase system, which is composed of two enzymes that together convert methylglyoxal to (R)-lactate in the presence of glutathione. However, in E. coli, a single enzyme, glyoxalase III, catalyzes this conversion in a single step without involvement of glutathione. Activity of glyoxalase III increases at the transition to stationary phase and expression is dependent on RpoS, suggesting that this pathway may be important during stationary phase. (EcoCyc)